A KEGG organism pathway
Organism: Bacillus sp. WR11 (Prokaryotes > Bacteria > Bacilli > Bacillus)
The steps and any description are KEGG's general ones. This genome's genes are matched to them by orthology.
Only part of this genome's gene assignments is listed here.

[Reactions]
* Nitrate => Nitrite. Nitrite + Acceptor + H2O <=> Nitrate + Reduced acceptor (R00798, EC 1.7.99.-). Catalysed by nitrate reductase / nitrite oxidoreductase, beta subunit: narH (D9C22_20000).
* Nitrate => Nitrite. Nitrate + Hydroquinone <=> Nitrite + Quinone + H2O (R09497, EC 1.7.5.1). Catalysed by nitrate reductase / nitrite oxidoreductase, beta subunit: narH.

This pathway is Nitrogen cycle - Bacillus sp. WR11.
KEGG pathway bawr01310
Class: Pathway map
